1196176.3 (emmamglass/PATHGENN): Terpenoid backbone biosynthesis
Organism: Listeria monocytogenes serotype 1/2a str. 88-0478
16 reactions and 20 genes.
The model file names no subsystems; reactions are grouped by the subsystem or pathway that their identifiers have in BiGG, VMH, KEGG or MetaCyc, so a group may be only a fragment of its pathway.
The model names genes by KEGG entries, such as lmn:LM5578_0278. These are probably homologs, not this organism's own genes.

reaction | equation | compartment | EC | gene rule | PMID
2-C-methyl-D-erythritol 2,4-cyclodiphosphate synthase | 2-C-methyl-D-erythritol2-4-cyclodiphosphate + CMP -> 2-phospho-4--cytidine5-diphospho-2-C-methyl-D-erythritol | cytosol | 4.6.1.12 | lmn:LM5578_0278 | -
Cdp-Me Kinase | 4--cytidine5-diphospho-2-C-methyl-D-erythritol + ATP <-> ADP + H+ + 2-phospho-4--cytidine5-diphospho-2-C-methyl-D-erythritol | cytosol | 2.7.1.148 | lmo:lmo0190 | -
(E)-4-hydroxy-3-methylbut-2-en-1-yl-diphosphate:oxidized ferredoxin | 2 H+ + 2-C-methyl-D-erythritol2-4-cyclodiphosphate + 2 Reducedferredoxin <-> H2O + 1-Hydroxy-2-methyl-2-butenyl 4-diphosphate + 2 Oxidizedferredoxin | cytosol | 1.17.7.1 | azz:DEW08_08080 or lmo:lmo1441 | -
(E)-4-hydroxy-3-methylbut-2-en-1-yl diphosphate reductase | 1-Hydroxy-2-methyl-2-butenyl 4-diphosphate + NADH + H+ -> H2O + NAD + DMAPP | cytosol | 1.17.1.2 | piv:NCTC13079_00754 or lmn:LM5578_1593 or sth:STH1670 | -
Isopentenylpyrophosphate Isomerase | Isopentenyldiphosphate <-> DMAPP | cytosol | 5.3.3.2 | lmn:LM5578_1524 or ment:CS528_02650 | -
(2E,6E)-farnesyl diphosphate synthetase | Isopentenyldiphosphate + DMAPP -> PPi + H+ + Geranyldiphosphate | cytosol | 2.5.1.1 | lmo:lmo1363 | -
(2E,6E)-farnesyl diphosphate synthase | Geranyldiphosphate + Isopentenyldiphosphate -> PPi + H+ + Farnesyldiphosphate | cytosol | 2.5.1.10 | lmo:lmo1363 | -
Heppp Synthase | Farnesyldiphosphate + 4 Isopentenyldiphosphate -> all-trans-Heptaprenyl diphosphate + 4 PPi + 4 H+ | cytosol | 2.5.1.30 | lmo:lmo1932 or lmn:LM5578_2131 or lmo:lmo2641 or lmo:lmo2640 or sth:STH903 | -
Trans,Trans-Farnesyl-Diphosphate:Isopentenyl-Diphosphate Farnesyltranstransferase | Isopentenyldiphosphate + Farnesyldiphosphate -> PPi + H+ + Geranylgeranyl diphosphate | cytosol | 2.5.1.29 | lmo:lmo1363 | -
(E)-4-hydroxy-3-methylbut-2-en-1-yl diphosphate reductase | NADPH + H+ + 1-Hydroxy-2-methyl-2-butenyl 4-diphosphate -> H2O + NADP + Isopentenyldiphosphate | cytosol | 1.17.1.2 | piv:NCTC13079_00754 or lmn:LM5578_1593 or sth:STH1670 | -
Di-Trans,Poly-Cis-Decaprenyl-Diphosphate:Isopentenyl-Diphosphate | trans,trans,cis-Geranylgeranyl diphosphate + 7 Isopentenyldiphosphate -> Bactoprenyl diphosphate + 7 PPi + 7 H+ | cytosol | 2.5.1.31 | lmo:lmo1315 | -
Hydroxymethylglutaryl-Coa Reductase | Mevalonic acid + 2 NAD + CoA <-> 2 NADH + 2 H+ + HMG-CoA | cytosol | 1.1.1.88 | lmo:lmo0825 | -
1-Deoxy-D-xylulose-5-phosphate isomeroreductase | 2-C-methyl-D-erythritol4-phosphate + NADP <-> 1-deoxy-D-xylulose5-phosphate + NADPH + H+ | cytosol | 1.1.1.267 | lmo:lmo1317 | -
ATP:(R)-mevalonate 5-phosphotransferase | ATP + Mevalonic acid -> 5-phosphomevalonate + ADP + H+ | cytosol | 2.7.1.36 | - | -
Atp:(R)-5-Phosphomevalonate Phosphotransferase | 5-phosphomevalonate + ATP + H+ <-> 5-diphosphomevalonate + ADP | cytosol | 2.7.4.2 | lmoe:BN418_0012 | -
Atp:(R)-5-Diphosphomevalonate Carboxy-Lyase (Adding Atp; Isopentenyl-Diphosphate-Forming) | 5-diphosphomevalonate + ATP -> Isopentenyldiphosphate + ADP + Phosphate + CO2 | cytosol | 4.1.1.33 | lmo:lmo0011 | -